model_Tgondii_diamond (BioSystemsUM/merlinv4_paper): Taurine and hypotaurine metabolism
Organism: Toxoplasma gondii ME49
3 reactions and 5 genes.

- Oxygen + L-Cysteine <=> 3-Sulfino-L-alanine in the inside. L-Cysteine + Oxygen <=> 3-Sulfino-L-alanine (EC 1.13.11.20), encoded by TGME49_244412 or TGME49_244406.
- L-Glutamate + H2O + NAD+ <=> H+ + Ammonia + NADH + 2-Oxoglutarate in the inside. L-Glutamate + NAD+ + H2O <=> 2-Oxoglutarate + Ammonia + NADH + H+ (EC 1.4.1.2, 1.4.1.3, 1.4.1.14), encoded by TGME49_249390.
- H2O + NAD+ + L-Alanine <=> H+ + Ammonia + NADH + Pyruvate in the inside. L-Alanine + NAD+ + H2O <=> Pyruvate + Ammonia + NADH + H+ (EC 1.4.1.1), encoded by TGME49_315260 or TGME49_203500.